Klebsiella_oxytoca_Metacyc (JunGeng/Microbiota-D3): dTDP-L-daunosamine biosynthesis
Organism: Klebsiella oxytoca
3 reactions and 5 genes.

1. glucose-1-phosphate thymidylyltransferase;dTDP-glucose pyrophosphorylase (DTDPGLUCOSEPP-RXN), EC 2.7.7.24
   alpha-D-glucopyranose 1-phosphate + H+ + dTTP → dTDP-alpha-D-glucose + diphosphate  (system)
   Genes: WP_004122480.1 or WP_032747344.1

2. dTDP-glucose 4,6-dehydratase;dTDP-D-glucose 4,6-dehydratase;dTDP-glucose-4,6-dehydratase (DTDPGLUCDEHYDRAT-RXN), EC 4.2.1.46
   dTDP-alpha-D-glucose → dTDP-4-dehydro-6-deoxy-alpha-D-glucopyranose + H2O  (system)
   Genes: WP_032747342.1 or WP_047723320.1

3. dTDP-4-dehydro-6-deoxy-alpha-D-glucose 3,5-epimerase;dTDP-4-dehydrorhamnose 3,5-epimerase;dTDP-4-keto-6-deoxyglucose 3,5-epimerase;dTDP-4-dehydro-6-deoxy-glucose-3,5-epimerase;dTDP-alpha-L-rhamnose synthase (DTDPDEHYDRHAMEPIM-RXN), EC 5.1.3.13
   dTDP-4-dehydro-6-deoxy-alpha-D-glucopyranose → dTDP-4-dehydro-beta-L-rhamnose  (system)
   Genes: WP_047723323.1